# C5-Branched dibasic acid metabolism - Marinobacter sp. LQ44
KEGG pathway mlq00660
Organism: Marinobacter sp. LQ44 (Prokaryotes > Bacteria > other Gammaproteobacteria > Marinobacter)
Genes are placed on KEGG's reference pathway by orthology. The organism may not use every step.
Class: Metabolism > Carbohydrate metabolism

Isoleucine biosynthesis, pyruvate => 2-oxobutanoate (module M00535, partly present):
1. Pyruvate => (R)-2-Methylmalate. Reaction R07399. No gene is listed for this step.
2. (R)-2-Methylmalate <=> 2-Methylmaleate. (R)-2-Methylmalate <=> 2-Methylmaleate + H2O (R03896, EC 4.2.1.35). Catalysed by 3-isopropylmalate/(R)-2-methylmalate dehydratase large subunit: ASQ50_00620; 3-isopropylmalate/(R)-2-methylmalate dehydratase small subunit: ASQ50_00625.
3. 2-Methylmaleate <=> D-erythro-3-Methylmalate. 2-Methylmaleate + H2O <=> D-erythro-3-Methylmalate (R03898, EC 4.2.1.35). Catalysed by 3-isopropylmalate/(R)-2-methylmalate dehydratase large subunit: ASQ50_00620; 3-isopropylmalate/(R)-2-methylmalate dehydratase small subunit: ASQ50_00625.
4. D-erythro-3-Methylmalate <=> 2-Oxobutanoate. 2-Oxobutanoate + CO2 + NADH + H+ <=> D-erythro-3-Methylmalate + NAD+ (R00994, EC 1.1.1.85). Catalysed by 3-isopropylmalate dehydrogenase: ASQ50_00630.

Further reactions:
* Pyruvate => (S)-2-Acetolactate. (S)-2-Acetolactate + CO2 <=> 2 Pyruvate (R00226, EC 2.2.1.6). Catalysed by acetolactate synthase I/II/III large subunit: ASQ50_07835, ASQ50_15445, ASQ50_16330, ASQ50_17575; acetolactate synthase I/III small subunit: ilvH (ASQ50_15450); acetolactate synthase II small subunit: ASQ50_17570.
* Itaconate <=> Itaconyl-CoA. ATP + Itaconate + CoA <=> ADP + Orthophosphate + Itaconyl-CoA (R02404, EC 6.2.1.5). Catalysed by succinyl-CoA synthetase alpha subunit: ASQ50_02215; succinyl-CoA synthetase beta subunit: sucC (ASQ50_02220).
* Itaconyl-CoA <=> Itaconate. Succinyl-CoA + Itaconate <=> Succinate + Itaconyl-CoA (R02407, EC 2.8.3.-). Catalysed by itaconate CoA-transferase: ASQ50_08660.
